Path2Models BMID000000141808: Benzoate degradation
Organism: Mycoplasma genitalium (strain ATCC 33530 / G-37 / NCTC 10195)
1 reaction.
The model assigns no subsystems; reactions are grouped by the KEGG pathway of their KEGG reaction, so a group may be only a fragment of its pathway. Arrows are two-way because the pipeline did not curate directions.

1. acetaldehyde:NAD+ oxidoreductase (CoA-acetylating) (MNXR353_i), EC 1.2.1.10
   H(+) + NADH(2-) + acetyl-CoA(4-) <-> CoA + acetaldehyde + NAD(+)  (intracellular)
   KEGG R00228